One subsystem of AGORA2 Lactobacillus jensenii 115 3 CHN, a genome-scale metabolic model of Lactobacillus jensenii 115 3 CHN, version 2.01: 12 reactions and 15 genes.
Reactions are grouped by the subsystem they have in other AGORA2 strains.

reaction | equation | compartment | EC | gene rule | PMID
3,4-Dihydroxy-2-butanone-4-phosphate synthase | D-ribulose 5-phosphate(2-) => 3,4-dihydroxy-2-butanone 4-phosphate + Formate + H+ | cytoplasm | 4.1.99.12 | 575605.3.1092_6.peg | -
riboflavin synthase | 4-(1-D-Ribitylamino)-5-aminouracil + 3,4-dihydroxy-2-butanone 4-phosphate => 6,7-Dimethyl-8-(1-D-ribityl)lumazine + 2 H2O + phosphate | cytoplasm | 2.5.1.9 | 575605.3.1093_8.peg | -
riboflavin synthase | 2 6,7-Dimethyl-8-(1-D-ribityl)lumazine => 4-(1-D-Ribitylamino)-5-aminouracil + Riboflavin | cytoplasm | 2.5.1.9 | 575605.3.1091_10.peg | -
Riboflavin Kinase | ATP + Riboflavin => ADP + FMN + H+ | cytoplasm | 2.7.1.26 | 575605.3.238_17_19.peg | -
FMN Adenylyltransferase | ATP + FMN + H+ => FAD + Diphosphate | cytoplasm | 2.7.7.2 | 575605.3.238_17_19.peg | -
FMN reductase | FMN + H+ + NADH => Reduced FMN + NAD+ | cytoplasm | 1.5.1.29 | WP_006586221.1 or WP_006586220.1 | -
diaminohydroxyphosphoribosylaminopryrimidine deaminase (25drapp) | 2,5-Diamino-6-(ribosylamino)-4-(3H)-pyrimidinone 5-phosphate + H2O + H+ => 5-Amino-6-(5-phosphoribosylamino)uracil + Ammonium | cytoplasm | 3.5.4.26 | 575605.3.1090_2_5.peg | -
5-amino-6-(5-phosphoribosylamino)uracil reductase | 5-Amino-6-(5-phosphoribosylamino)uracil + H+ + NADPH => 5-Amino-6-(5-phosphoribitylamino)uracil + NADP+ | cytoplasm | 1.1.1.193 | 575605.3.1090_2_5.peg | -
Ferroxidase | 4 Fe2+ + 4 H+ + O2 => 4 Fe3+ + 2 H2O | cytoplasm | 1.16.3.1 | HMPREF0974_RS00205 | -
GTP cyclohydrolase II | GTP + 3 H2O => 2,5-Diamino-6-hydroxy-4-(5-phosphoribosylamino)-pyrimidine + Formate + 2 H+ + Diphosphate | cytoplasm | 3.5.4.25 | 575605.3.1092_6.peg | -
diaminohydroxyphosphoribosylaminopyrimidine deaminase | 2,5-Diamino-6-hydroxy-4-(5-phosphoribosylamino)-pyrimidine + H2O + H+ => 5-Amino-6-(5-phosphoribosylamino)uracil + Ammonium | cytoplasm | 3.5.4.26 | (HMPREF0974_RS05610 and HMPREF0974_RS05610) or HMPREF0974_RS02645 | -
GTP diphosphokinase | ATP + GTP => AMP + Guanosine 3-diphosphate 5-triphosphate + H+ | cytoplasm | 2.7.6.5 | HMPREF0974_RS00680 or HMPREF0974_RS07075 or WP_006587038.1 or HMPREF0974_RS02140 or WP_006586265.1 | -

Subsystem: Vitamin B2 metabolism